One subsystem of Burkholderia.gladioli_9_model (LanCong07/maize), a genome-scale metabolic model of Burkholderia gladioli: 32 reactions and 10 genes.
The model file names no subsystems; reactions are grouped by the subsystem or pathway that their identifiers have in BiGG, VMH, KEGG or MetaCyc, so a group may be only a fragment of its pathway.

- D-Glyceraldehyde + H+ + NADH <=> Glycerol + NAD+ in the cytosol. Alcohol dehydrogenase (glycerol) (EC 1.1.1.21, 1.1.1.72), encoded by bin1_fa_61. Rhea 30027, 30028; KEGG R01036; MetaNetX MNXR95709.
- ATP + Glycerol => ADP + Glycerol 3-phosphate + H+ in the cytosol. Glycerol kinase (EC 2.7.1.30), encoded by bin1_fa_45. Rhea 21644, 21645; KEGG R00847; MetaNetX MNXR100348.
- Glycerol 3-phosphate + H2O => Glycerol + Phosphate in the cytosol. Glycerol-3-phosphatase (EC 3.1.3.2, 3.1.3.21), no gene assigned. KEGG R00841; MetaNetX MNXR99894.
- H2O + NAD+ + Phenylacetaldehyde <=> 2 H+ + NADH + Phenylacetic acid in the cytosol. Aldehyde dehydrogenase (phenylacetaldehyde, NAD) (EC 1.2.1.39, 1.2.1.5), encoded by bin1_fa_61. Rhea 21392, 21393; KEGG R02536; MetaNetX MNXR95743.
- Acetaldehyde + H2O + NAD+ => Acetate + 2 H+ + NADH in the cytosol. Aldehyde dehydrogenase (acetaldehyde, NAD) (EC 1.2.1.3, 1.2.1.5), encoded by bin1_fa_61. Rhea 25294, 25295; KEGG R00710; MetaNetX MNXR95749.
- Acetaldehyde + H2O + NADP+ => Acetate + 2 H+ + NADPH in the cytosol. Aldehyde dehydrogenase (acetaldehyde, NADP) (EC 1.2.1.-, 1.2.1.4, 1.2.1.5), encoded by bin1_fa_61. Rhea 25298, 25299; KEGG R00711; MetaNetX MNXR95750.
- H2O + NADP+ + Propanal => 2 H+ + NADPH + Propionate (n-C3:0) in the cytosol. Aldehyde dehydrogenase (propanal, NADP), encoded by bin1_fa_61. MetaNetX MNXR95754.
- ATP + CoA + Propionate (n-C3:0) => ADP + Phosphate + Propanoyl-CoA in the cytosol. Acetate-CoA ligase (ADP-forming) (EC 6.2.1.13), no gene assigned. MetaNetX MNXR95221.
- Phosphate + Propanoyl-CoA => CoA + Propanoyl phosphate in the cytosol. Phosphate acetyltransferase (EC 2.3.1.222, 2.3.1.8), encoded by bin1_fa_33. Rhea 28046, 28047; KEGG R00921; MetaNetX MNXR102416.
- D-Altronate => 2-Dehydro-3-deoxy-D-gluconate + H2O in the cytosol. Altronate hydrolase (EC 4.2.1.7), encoded by bin1_fa_54. Rhea 15957, 15958; KEGG R01540; MetaNetX MNXR138045.
- 2-Dehydro-3-deoxy-D-gluconate + ATP => 2-Dehydro-3-deoxy-D-gluconate 6-phosphate + ADP + H+ in the cytosol. 2-dehydro-3-deoxygluconokinase (EC 2.7.1.178, 2.7.1.45), no gene assigned. Rhea 14797, 14798; KEGG R01541; MetaNetX MNXR138209.
- Acetyl-CoA + Butyrate (n-C4:0) => Acetate + Butanoyl-CoA in the cytosol. Acetyl-CoA:butyrate-CoA transferase (EC 2.8.3.8), no gene assigned. MetaNetX MNXR96217.
- L-Fucose <=> L-fuculose in the cytosol. L-fucose isomerase (EC 5.3.1.3), no gene assigned. MetaNetX MNXR99468.
- ATP + L-fuculose => ADP + L-Fuculose 1-phosphate + H+ in the cytosol. L-fuculokinase (EC 2.7.1.51), no gene assigned. Rhea 12376, 12377; KEGG R03241; MetaNetX MNXR99469.
- L-Fuculose 1-phosphate <=> Dihydroxyacetone phosphate + L-Lactaldehyde in the cytosol. L-fuculose 1-phosphate aldolase (EC 4.1.2.17), no gene assigned. Rhea 12933, 12934; KEGG R02262; MetaNetX MNXR99470.
- H2O + L-Lactaldehyde + NAD+ => 2 H+ + L-Lactate + NADH in the cytosol. Lactaldehyde dehydrogenase (EC 1.2.1.22), encoded by bin1_fa_61. Rhea 14277, 14278; KEGG R01446; MetaNetX MNXR101018.
- H+ + L-Lactaldehyde + NADH <=> (S)-Propane-1,2-diol + NAD+ in the cytosol. Lacaldehyde reductase (S-propane-1,2-diol forming) (EC 1.1.1.77), no gene assigned. Rhea 15933, 15934; KEGG R02258; MetaNetX MNXR95714.
- D-Galactarate => 5-Dehydro-4-deoxy-D-glucarate + H2O in the cytosol. Galactarate dehydratase (EC 4.2.1.42), encoded by bin1_fa_26. Rhea 16005, 16006; KEGG R05608; MetaNetX MNXR99955.
- FAD + Isovaleryl-CoA <=> 3-Methylbut-2-enoyl-CoA + FADH2 in the cytosol. 3-Methylbutanoyl-CoA:(acceptor) 2,3-oxidoreductase (EC 1.3.8.4, 1.3.8.7, 1.3.99.10), no gene assigned. Rhea 12276, 12277; KEGG R04095; MetaNetX MNXR95318.
- 2-Methylcitrate => Cis-2-Methylaconitate + H2O in the cytosol. 2-methylcitrate dehydratase (EC 4.2.1.79), no gene assigned. Rhea 17725, 17726; KEGG R04424; MetaNetX MNXR101413.
- Cis-2-Methylaconitate + H2O <=> Methylisocitrate in the cytosol. 2-methylisocitrate dehydratase (EC 4.2.1.99), encoded by bin1_fa_35 or bin1_fa_46. Rhea 17941, 17942; KEGG R04425; MetaNetX MNXR101580.
- Maltotetraose => Maltosyltrehalose in the cytosol. Maltooligosyltrehalose synthase (maltotetraose), no gene assigned. MetaNetX MNXR101711.
- H2O + Maltosyltrehalose => Maltose + Trehalose in the cytosol. Maltooligosyltrehalose trehalohydrolase (maltosyltrehalose), no gene assigned. MetaNetX MNXR101706.
- Trehalose <=> Maltose in the cytosol. Maltose trehalose isomerase (EC 5.4.99.16), encoded by bin1_fa_56. Rhea 15145, 15146; KEGG R01557, R06218; MetaNetX MNXR101757.
- Phosphate + Trehalose => D-Glucose 1-phosphate + D-Glucose in the cytosol. TREP, no gene assigned.
- 2-Oxobutanoate + CoA => Formate + Propanoyl-CoA in the cytosol. 2-Oxobutanoate formate lyase (EC 2.3.1.54), no gene assigned. Rhea 28054, 28055; KEGG R06987; MetaNetX MNXR102135.
- 6 H2O + Myo-Inositol hexakisphosphate => Myo-Inositol + 6 Phosphate in the periplasm. Phytase (periplasm), no gene assigned. MetaNetX MNXR102659.
- D-Altronate + NAD+ <=> H+ + NADH + D-Tagaturonate in the cytosol. Tagaturonate reductase (EC 1.1.1.58), no gene assigned. Rhea 17813, 17814; KEGG R02555; MetaNetX MNXR104710.
- D-Glucose 6-phosphate + UDPglucose => H+ + Alpha,alpha'-Trehalose 6-phosphate + UDP in the cytosol. Alpha,alpha-trehalose-phosphate synthase (UDP-forming) (EC 2.4.1.15), encoded by bin1_fa_64. Rhea 18889, 18890; KEGG R00836, R06043; MetaNetX MNXR143415.
- H2O + Trehalose => 2 D-Glucose in the periplasm. Alpha,alpha-trehalase (periplasm) (EC 3.2.1.28), no gene assigned. Rhea 20868, 20869; KEGG R00010, R06103; MetaNetX MNXR95163.
- NAD+ + (-)-Ureidoglycolate => H+ + NADH + Oxalureate in the cytosol. Ureidoglycolate dehydrogenase (EC 1.1.1.154, 1.1.1.350), no gene assigned. Rhea 15329, 15330; KEGG R02935; MetaNetX MNXR105152.
- FAD + Pentanoyl-CoA <=> FADH2 + Pent-2-enoyl-CoA in the cytosol. Acyl-CoA dehydrogenase (pentanoyl-CoA), encoded by bin1_fa_9. Rhea 43456, 43457; MetaNetX MNXR105196.

Genes: bin1_fa_61, bin1_fa_54, bin1_fa_26, bin1_fa_45, bin1_fa_35, bin1_fa_46, bin1_fa_56, bin1_fa_33, bin1_fa_64, bin1_fa_9

Subsystem: Alternate Carbon Metabolism